Transport in an organism or community that the file does not name
Subsystem of E. coli iJR904 (bioasp/meneco-pp), a genome-scale metabolic model of an organism or community that the file does not name. It holds 56 reactions.
The model file names no subsystems; reactions are grouped by the subsystem or pathway that their identifiers have in BiGG, VMH, KEGG or MetaCyc, so a group may be only a fragment of its pathway.

- N-Acetyl-D-glucosamine [extraorganism] + Phosphoenolpyruvate [cytosol] -> Pyruvate [cytosol] + N-Acetyl-D-glucosamine 6-phosphate [cytosol]. N-Acetyl-D-glucosamine transport via PEP:Pyr PTS, no gene assigned.
- Adenosine [extraorganism] + H+ [extraorganism] <-> H+ [cytosol] + Adenosine [cytosol]. ADNt2r, no gene assigned.
- ala-L [extraorganism] + ATP C10H12N5O13P3 [cytosol] + H2O [cytosol] -> ADP C10H12N5O10P2 [cytosol] + H+ [cytosol] + ala-L [cytosol] + Phosphate [cytosol]. L-alanine transport via ABC system, no gene assigned.
- arab-L [extraorganism] + ATP C10H12N5O13P3 [cytosol] + H2O [cytosol] -> ADP C10H12N5O10P2 [cytosol] + H+ [cytosol] + Phosphate [cytosol] + arab-L [cytosol]. L-arabinose transport via ABC system (EC 3.6.3.17), no gene assigned.
- asn-L [extraorganism] + H+ [extraorganism] <-> H+ [cytosol] + asn-L [cytosol]. L asparagine reversible transport via proton symport, no gene assigned.
- asp-L [extraorganism] + ATP C10H12N5O13P3 [cytosol] + H2O [cytosol] -> ADP C10H12N5O10P2 [cytosol] + H+ [cytosol] + asp-L [cytosol] + Phosphate [cytosol]. L-aspartate transport via ABC system (EC 3.6.3.21), no gene assigned.
- ATP C10H12N5O13P3 [cytosol] + Choline C5H14NO [extraorganism] + H2O [cytosol] -> Choline C5H14NO [cytosol] + ADP C10H12N5O10P2 [cytosol] + H+ [cytosol] + Phosphate [cytosol]. Choline transport via ABC system, no gene assigned.
- Cytidine [extraorganism] + H+ [extraorganism] -> H+ [cytosol] + Cytidine [cytosol]. Cytidine transport in via proton symport, no gene assigned.
- ala-D [extraorganism] + H+ [extraorganism] <-> H+ [cytosol] + ala-D [cytosol]. D-alanine transport via proton symport, no gene assigned.
- Dihydroxyacetone [extraorganism] <-> Dihydroxyacetone [cytosol]. Dihydroxyacetone transport via facilitated diffusion, no gene assigned.
- D-Fructose [extraorganism] + Phosphoenolpyruvate [cytosol] -> Pyruvate [cytosol] + D-Fructose 1-phosphate [cytosol]. D-fructose transport via PEP:Pyr PTS, no gene assigned.
- D-Glucose 6-phosphate [extraorganism] + 2 Phosphate [cytosol] -> 2 Phosphate [extraorganism] + D-Glucose 6-phosphate [cytosol]. Glucose-6-phosphate transport via phosphate antiport, no gene assigned.
- galctn-D [extraorganism] + H+ [extraorganism] <-> galctn-D [cytosol] + H+ [cytosol]. D-galactonate transport via proton symport, reversible, no gene assigned.
- D-Glucosamine [extraorganism] + Phosphoenolpyruvate [cytosol] -> Pyruvate [cytosol] + D-Glucosamine 6-phosphate [cytosol]. D-glucosamine transport via PEP:Pyr PTS, no gene assigned.
- D-Gluconate [extraorganism] + H+ [extraorganism] <-> H+ [cytosol] + D-Gluconate [cytosol]. D-gluconate transport via proton symport, reversible, no gene assigned.
- glc-D [extraorganism] + Phosphoenolpyruvate [cytosol] -> Pyruvate [cytosol] + D-Glucose 6-phosphate [cytosol]. D-glucose transport via PEP:Pyr PTS, no gene assigned.
- ATP C10H12N5O13P3 [cytosol] + gln-L [extraorganism] + H2O [cytosol] -> ADP C10H12N5O10P2 [cytosol] + H+ [cytosol] + Phosphate [cytosol] + gln-L [cytosol]. L-glutamine transport via ABC system (EC 3.6.3.21), no gene assigned.
- glu-L [extraorganism] + H+ [extraorganism] <-> H+ [cytosol] + glu-L [cytosol]. L glutamate transport via proton symport  reversible, no gene assigned.
- glu-L [extraorganism] + Sodium [extraorganism] -> glu-L [cytosol] + Sodium [cytosol]. Na+/glutamate symport, no gene assigned.
- ATP C10H12N5O13P3 [cytosol] + Glycine betaine [extraorganism] + H2O [cytosol] -> ADP C10H12N5O10P2 [cytosol] + H+ [cytosol] + Glycine betaine [cytosol] + Phosphate [cytosol]. Glycine betaine transport via ABC system, no gene assigned.
- ATP C10H12N5O13P3 [cytosol] + Glycerol 3-phosphate [extraorganism] + H2O [cytosol] -> ADP C10H12N5O10P2 [cytosol] + H+ [cytosol] + Phosphate [cytosol] + Glycerol 3-phosphate [cytosol]. Sn-Glycerol 3-phosphate transport via ABC system (EC 3.6.3.20), no gene assigned.
- Glycerol 3-phosphate [extraorganism] + Phosphate [cytosol] -> Phosphate [extraorganism] + Glycerol 3-phosphate [cytosol]. Glycerol-3-phosphate : phosphate antiporter, no gene assigned.
- H+ [extraorganism] + Hexadecanoate (n-C16:0) [extraorganism] -> H+ [cytosol] + Hexadecanoate (n-C16:0) [cytosol]. Hexadecanoate transport via proton symport, no gene assigned.
- ATP C10H12N5O13P3 [cytosol] + H2O [cytosol] + his-L [extraorganism] -> ADP C10H12N5O10P2 [cytosol] + H+ [cytosol] + his-L [cytosol] + Phosphate [cytosol]. L-histidine transport via ABC system (EC 3.6.3.21), no gene assigned.
- H+ [extraorganism] + his-L [extraorganism] <-> H+ [cytosol] + his-L [cytosol]. L histidine reversible transport via proton symport, no gene assigned.
- H+ [extraorganism] + ile-L [extraorganism] <-> H+ [cytosol] + ile-L [cytosol]. L isoleucine reversible transport via proton symport, no gene assigned.
- H+ [extraorganism] + Inosine [extraorganism] -> H+ [cytosol] + Inosine [cytosol]. Inosine transport in via proton symport, no gene assigned.
- H+ [extraorganism] + Inosine [extraorganism] <-> H+ [cytosol] + Inosine [cytosol]. INSt2r, no gene assigned.
- ATP C10H12N5O13P3 [cytosol] + H2O [cytosol] + Potassium [extraorganism] -> ADP C10H12N5O10P2 [cytosol] + H+ [cytosol] + Phosphate [cytosol] + Potassium [cytosol]. Potassium ABC transporter (EC 3.6.3.10, 3.6.3.12), no gene assigned.
- ATP C10H12N5O13P3 [cytosol] + H2O [cytosol] + leu-L [extraorganism] -> leu-L [cytosol] + ADP C10H12N5O10P2 [cytosol] + H+ [cytosol] + Phosphate [cytosol]. L-leucine transport via ABC system, no gene assigned.
- ATP C10H12N5O13P3 [cytosol] + H2O [cytosol] + Maltotriose C18H32O16 [extraorganism] -> ADP C10H12N5O10P2 [cytosol] + Maltotriose C18H32O16 [cytosol] + H+ [cytosol] + Phosphate [cytosol]. Maltotriose transport via ABC system (EC 3.6.3), no gene assigned.
- ATP C10H12N5O13P3 [cytosol] + H2O [cytosol] + Maltose C12H22O11 [extraorganism] -> ADP C10H12N5O10P2 [cytosol] + H+ [cytosol] + Phosphate [cytosol] + Maltose C12H22O11 [cytosol]. Maltose transport via ABC system (EC 3.6.3.19), no gene assigned.
- Maltose C12H22O11 [extraorganism] + Phosphoenolpyruvate [cytosol] -> Pyruvate [cytosol] + Maltose 6'-phosphate [cytosol]. Maltose transport via PEP:Pyr PTS, no gene assigned.
- D-Mannose [extraorganism] + Phosphoenolpyruvate [cytosol] -> Pyruvate [cytosol] + D-Mannose 6-phosphate [cytosol]. D-mannose transport via PEP:Pyr PTS, no gene assigned.
- ATP C10H12N5O13P3 [cytosol] + H2O [cytosol] + met-D [extraorganism] -> ADP C10H12N5O10P2 [cytosol] + H+ [cytosol] + Phosphate [cytosol] + met-D [cytosol]. D-methionine transport via ABC system, no gene assigned.
- ATP C10H12N5O13P3 [cytosol] + H2O [cytosol] + met-L [extraorganism] -> ADP C10H12N5O10P2 [cytosol] + H+ [cytosol] + Phosphate [cytosol] + met-L [cytosol]. L-methionine transport via ABC system, no gene assigned.
- H+ [extraorganism] + Octadecanoate (n-C18:0) [extraorganism] -> H+ [cytosol] + Octadecanoate (n-C18:0) [cytosol]. Octadecanoate transport via proton symport, no gene assigned.
- H+ [extraorganism] + phe-L [extraorganism] <-> H+ [cytosol] + phe-L [cytosol]. L phenylalanine reversible transport via proton symport, no gene assigned.
- ATP C10H12N5O13P3 [cytosol] + H2O [cytosol] + Phosphate [extraorganism] -> ADP C10H12N5O10P2 [cytosol] + H+ [cytosol] + 2 Phosphate [cytosol]. Phosphate transport via ABC system (EC 3.6.3.27), no gene assigned.
- ATP C10H12N5O13P3 [cytosol] + H2O [cytosol] + pro-L [extraorganism] -> ADP C10H12N5O10P2 [cytosol] + pro-L [cytosol] + H+ [cytosol] + Phosphate [cytosol]. L-proline transport via ABC system, no gene assigned.
- H+ [extraorganism] + ser-L [extraorganism] <-> H+ [cytosol] + ser-L [cytosol]. L serine reversible transport via proton symport, no gene assigned.
- H+ [cytosol] + Succinate [cytosol] -> H+ [extraorganism] + Succinate [extraorganism]. SUCCt2b, no gene assigned.
- Phosphoenolpyruvate [cytosol] + Sucrose C12H22O11 [extraorganism] -> Pyruvate [cytosol] + Sucrose 6-phosphate [cytosol]. Sucrose transport via PEP:Pyr PTS, no gene assigned.
- ATP C10H12N5O13P3 [cytosol] + H2O [cytosol] + Sulfate [extraorganism] -> ADP C10H12N5O10P2 [cytosol] + H+ [cytosol] + Sulfate [cytosol] + Phosphate [cytosol]. Sulfate transport via ABC system (EC 3.6.3.25), no gene assigned.
- ATP C10H12N5O13P3 [cytosol] + H2O [cytosol] + Thiamin [extraorganism] -> ADP C10H12N5O10P2 [cytosol] + H+ [cytosol] + Thiamin [cytosol] + Phosphate [cytosol]. Thiamine transport via ABC system, no gene assigned.
- H+ [extraorganism] + thr-L [extraorganism] <-> thr-L [cytosol] + H+ [cytosol]. L threonine reversible transport via proton symport, no gene assigned.
- Phosphoenolpyruvate [cytosol] + Trehalose [extraorganism] -> Alpha,alpha'-Trehalose 6-phosphate [cytosol] + Pyruvate [cytosol]. Trehalose transport via PEP:Pyr PTS (EC 2.7.1.69), no gene assigned.
- H+ [extraorganism] + trp-L [extraorganism] <-> trp-L [cytosol] + H+ [cytosol]. L tryptophan reversible transport via proton symport, no gene assigned.
- ATP C10H12N5O13P3 [cytosol] + H2O [cytosol] + Thiosulfate [extraorganism] -> ADP C10H12N5O10P2 [cytosol] + H+ [cytosol] + Phosphate [cytosol] + Thiosulfate [cytosol]. Thiosulfate transport via ABC system (EC 3.6.3.25), no gene assigned.
- H+ [extraorganism] + Tetradecanoate (n-C14:0) [extraorganism] -> H+ [cytosol] + Tetradecanoate (n-C14:0) [cytosol]. Tetradecanoate transport via proton symport, no gene assigned.
- H+ [extraorganism] + Uracil [extraorganism] -> H+ [cytosol] + Uracil [cytosol]. Uracil transport in via proton symport, no gene assigned.
- ATP C10H12N5O13P3 [cytosol] + H2O [cytosol] + val-L [extraorganism] -> ADP C10H12N5O10P2 [cytosol] + H+ [cytosol] + val-L [cytosol] + Phosphate [cytosol]. L-valine transport via ABC system, no gene assigned.
- H+ [extraorganism] + val-L [extraorganism] <-> H+ [cytosol] + val-L [cytosol]. L valine reversible transport via proton symport, no gene assigned.
- H+ [extraorganism] + Xanthine [extraorganism] -> H+ [cytosol] + Xanthine [cytosol]. Xanthine transport in via proton symport, no gene assigned.
- ATP C10H12N5O13P3 [cytosol] + H2O [cytosol] + xyl-D [extraorganism] -> ADP C10H12N5O10P2 [cytosol] + H+ [cytosol] + xyl-D [cytosol] + Phosphate [cytosol]. D-xylose transport via ABC system, no gene assigned.
- H+ [extraorganism] + xyl-D [extraorganism] -> H+ [cytosol] + xyl-D [cytosol]. D-xylose transport in via proton symport, no gene assigned.